Protein export - Variovorax sp. PAMC28562
KEGG pathway vax03060
Organism: Variovorax sp. PAMC28562 (Prokaryotes > Bacteria > Betaproteobacteria > Variovorax)
Projected from a reference pathway through KEGG orthologs, so not all of it need apply to this organism.
Class: Genetic Information Processing > Folding, sorting and degradation

The protein export is the active transport of proteins from the cytoplasm to the exterior of the cell, or to the periplasmic compartment in Gram-negative bacteria. The sec dependent pathway is the general protein export system that transports newly synthesized proteins into or across the cell membrane. The translocation channel is formed from a conserved trimeric membrane protein complex, called the Sec61/SecY complex. The twin-arginine translocation (Tat) pathway is another protein transport system that transports folded proteins in bacteria, archaea, and chloroplasts. Many Tat systems comprise three functionally different membrane proteins, TatA, TatB, and TatC, but TatA and TatE seem to have overlapping functions, with TatA having by far the more important role.

Genes:
- secY (H7F36_07665): (GenBank) preprotein translocase subunit SecY [K03076]
- secE (H7F36_02980): (GenBank) preprotein translocase subunit SecE [K03073]
- secG (H7F36_13695): (GenBank) preprotein translocase subunit SecG [K03075]
- secD (H7F36_04660): (GenBank) protein translocase subunit SecD [K03072]
- secF (H7F36_04655): (GenBank) protein translocase subunit SecF [K03074]
- yajC (H7F36_04665): (GenBank) preprotein translocase subunit YajC [K03210]
- yidC (H7F36_05545): (GenBank) membrane protein insertase YidC [K03217]
- secA (H7F36_10245): (GenBank) preprotein translocase subunit SecA [K03070; EC 7.4.2.8]
- secB (H7F36_10580): (GenBank) protein-export chaperone SecB [K03071]
- ffh (H7F36_09255): (GenBank) signal recognition particle protein [K03106; EC 3.6.5.4]
- ffs (H7F36_15690): (GenBank) signal recognition particle sRNA small type [K01983]
- ftsY (H7F36_01375): (GenBank) signal recognition particle-docking protein FtsY [K03110]
- tatA (H7F36_10155): (GenBank) Sec-independent protein translocase subunit TatA [K03116]
- tatB (H7F36_10160): (GenBank) Sec-independent protein translocase subunit TatB [K03117]
- tatC (H7F36_10165): (GenBank) twin-arginine translocase subunit TatC [K03118]
- lepB (H7F36_21770): (GenBank) signal peptidase I [K03100; EC 3.4.21.89]
- H7F36_00485: lipoprotein signal peptidase [K03101; EC 3.4.23.36]
